# Phospholipid Biosynthesis CL(14:0/16:1(9Z)/14:0/19:0cycw7) (PW621091)

Organism: Bacteroides faecis MAJ27
Category: Metabolic
Propagated by homology from PW001041

## Summary
Phospholipids are membrane components in E. coli. The major phospholipids of E. coli are phosphatidylethanolamine, phosphatidylglycerol, and cardiolipin. All phospholipids contain sn-glycerol-3-phosphate esterified with fatty acids at the sn-1 and sn-2 positions. The reaction starts from a glycerone phosphate (dihydroxyacetone phosphate) produced in glycolysis. The glycerone phosphate is transformed into an sn-glycerol 3-phosphate (glycerol 3 phosphate) by NADPH-driven glycerol-3-phosphate dehydrogenase. sn-Glycerol 3-phosphate is transformed to a 1-acyl-sn-glycerol 3-phosphate (lysophosphatidic acid). This can be achieved by an sn-glycerol-3-phosphate acyltransferase that interacts either with a long-chain acyl-CoA or with an acyl-[acp]. The 1-acyl-sn-glycerol 3-phosphate is transformed into a 1,2-diacyl-sn-glycerol 3-phosphate (phosphatidic acid) through a 1-acylglycerol-3-phosphate O-acyltransferase. This compound is then converted into a CPD-diacylglycerol through a CTP phosphatidate cytididyltransferase. CPD-diacylglycerol can be transformed either into an L-1-phosphatidylserine or an L-1-phosphatidylglycerol-phosphate through a phosphatidylserine synthase or a phosphatidylglycerophosphate synthase, respectively. The L-1-phosphatidylserine transforms into L-1-phosphatidylethanolamine through a phosphatidylserine decarboxylase. On the other hand, L-1-phosphatidylglycerol-phosphate gets transformed into an L-1-phosphatidyl-glycerol through a phosphatidylglycerophosphatase. These 2 products combine to produce a cardiolipin and an ethanolamine. The L-1 phosphatidyl-glycerol can also interact with cardiolipin synthase resulting in a glycerol and a cardiolipin.